O-Antigen nucleotide sugar biosynthesis - Escherichia coli O157:H7 Sakai (EHEC)
KEGG pathway ecs00541
Organism: Escherichia coli O157:H7 Sakai (EHEC) (Prokaryotes > Bacteria > Enterobacteria > Escherichia)
The steps and any description are KEGG's general ones. This genome's genes are matched to them by orthology.
Class: Metabolism > Glycan biosynthesis and metabolism

## Und-P-alpha-L-Ara4N biosynthesis, UDP-Glc => UDP-L-Ara4FN => Und-P-alpha-L-Ara4N (module M00761, complete in this genome)
1) UDP-glucose => UDP-glucuronate. UDP-glucose + H2O + 2 NAD+ <=> UDP-glucuronate + 2 NADH + 2 H+ (R00286, EC 1.1.1.22). Catalysed by UDPglucose 6-dehydrogenase: ugd (ECs_2829).
2) UDP-glucuronate => UDP-L-Ara4O. UDP-glucuronate + NAD+ <=> UDP-L-Ara4O + CO2 + NADH + H+ (R07658, EC 1.1.1.305). Catalysed by UDP-4-amino-4-deoxy-L-arabinose formyltransferase / UDP-glucuronic acid dehydrogenase (UDP-4-keto-hexauronic acid decarboxylating): arnA (ECs_3143).
3) UDP-L-Ara4O => UDP-L-Ara4N. UDP-L-Ara4O + L-Glutamate <=> UDP-L-Ara4N + 2-Oxoglutarate (R07659, EC 2.6.1.87). Catalysed by UDP-4-amino-4-deoxy-L-arabinose-oxoglutarate aminotransferase: arnB (ECs_3141).
4) UDP-L-Ara4N => UDP-L-Ara4FN. 10-Formyltetrahydrofolate + UDP-L-Ara4N <=> Tetrahydrofolate + UDP-L-Ara4FN (R07660, EC 2.1.2.13). Catalysed by UDP-4-amino-4-deoxy-L-arabinose formyltransferase / UDP-glucuronic acid dehydrogenase (UDP-4-keto-hexauronic acid decarboxylating): arnA.
5) UDP-L-Ara4FN => Undecaprenyl phosphate alpha-L-Ara4FN. UDP-L-Ara4FN + di-trans,poly-cis-Undecaprenyl phosphate <=> Undecaprenyl phosphate alpha-L-Ara4FN + UDP (R07661, EC 2.4.2.53). Catalysed by undecaprenyl-phosphate 4-deoxy-4-formamido-L-arabinose transferase: arnC (ECs_3142).
6) Undecaprenyl phosphate alpha-L-Ara4FN => Undecaprenyl phosphate alpha-L-Ara4N. Undecaprenyl phosphate alpha-L-Ara4FN + H2O <=> Undecaprenyl phosphate alpha-L-Ara4N + Formate (R07662, EC 3.5.1.-). Catalysed by undecaprenyl phosphate-alpha-L-ara4FN deformylase: arnD (ECs_3144).

## ADP-LDmanHep biosynthesis, sedoheptulose-7P => ADP-LDmanHep (module M00064, complete in this genome)
1) Sedoheptulose 7-phosphate <=> D-glycero-beta-D-manno-Heptose 7-phosphate (R05645, EC 5.3.1.28). Catalysed by D-sedoheptulose 7-phosphate isomerase: gmhA (ECs_0249).
2) D-glycero-beta-D-manno-Heptose 7-phosphate => D-glycero-beta-D-manno-Heptose 1,7-bisphosphate. ATP + D-glycero-beta-D-manno-Heptose 7-phosphate <=> ADP + D-glycero-beta-D-manno-Heptose 1,7-bisphosphate (R05646, EC 2.7.1.167). Catalysed by D-beta-D-heptose 7-phosphate kinase / D-beta-D-heptose 1-phosphate adenosyltransferase: hldE (ECs_3935).
3) D-glycero-beta-D-manno-Heptose 1,7-bisphosphate => D-glycero-beta-D-manno-Heptose 1-phosphate. D-glycero-beta-D-manno-Heptose 1,7-bisphosphate + H2O <=> D-glycero-beta-D-manno-Heptose 1-phosphate + Orthophosphate (R05647, EC 3.1.3.82). Catalysed by D-glycero-D-manno-heptose 1,7-bisphosphate phosphatase: gmhB (ECs_0202).
4) D-glycero-beta-D-manno-Heptose 1-phosphate => ADP-D-glycero-beta-D-manno-heptose. ATP + D-glycero-beta-D-manno-Heptose 1-phosphate <=> Diphosphate + ADP-D-glycero-beta-D-manno-heptose (R05644, EC 2.7.7.70). Catalysed by D-beta-D-heptose 7-phosphate kinase / D-beta-D-heptose 1-phosphate adenosyltransferase: hldE.
5) ADP-D-glycero-beta-D-manno-heptose <=> ADP-L-glycero-beta-D-manno-heptose (R05176, EC 5.1.3.20). Catalysed by ADP-L-glycero-D-manno-heptose 6-epimerase: hldD (ECs_4497).

## CMP-KDO biosynthesis, ribulose-5P => CMP-KDO (module M00063, complete in this genome)
1) D-Ribulose 5-phosphate <=> D-Arabinose 5-phosphate. D-Arabinose 5-phosphate <=> D-Ribulose 5-phosphate (R01530, EC 5.3.1.13). Catalysed by arabinose-5-phosphate isomerase: kdsD (ECs_4076).
2) D-Arabinose 5-phosphate => 3-Deoxy-D-manno-octulosonate 8-phosphate. 3-Deoxy-D-manno-octulosonate 8-phosphate + Orthophosphate <=> Phosphoenolpyruvate + D-Arabinose 5-phosphate + H2O (R03254, EC 2.5.1.55). Catalysed by 2-dehydro-3-deoxyphosphooctonate aldolase (KDO 8-P synthase): kdsA (ECs_1720).
3) 3-Deoxy-D-manno-octulosonate 8-phosphate => 3-Deoxy-D-manno-octulosonate. 3-Deoxy-D-manno-octulosonate 8-phosphate + H2O <=> 3-Deoxy-D-manno-octulosonate + Orthophosphate (R03350, EC 3.1.3.45). Catalysed by 3-deoxy-D-manno-octulosonate 8-phosphate phosphatase (KDO 8-P phosphatase): kdsC (ECs_4077).
4) 3-Deoxy-D-manno-octulosonate => CMP-3-deoxy-D-manno-octulosonate. CTP + 3-Deoxy-D-manno-octulosonate <=> Diphosphate + CMP-3-deoxy-D-manno-octulosonate (R03351, EC 2.7.7.38). Catalysed by 3-deoxy-manno-octulosonate cytidylyltransferase (CMP-KDO synthetase): kdsB (ECs_1001).

## dTDP-D-Fuc4NAc biosynthesis, Glc-1P => dTDP-D-Fuc4NAc (module M01025, complete in this genome)
1) D-Glucose 1-phosphate => dTDP-glucose. dTTP + D-Glucose 1-phosphate <=> Diphosphate + dTDP-glucose (R02328, EC 2.7.7.24). Catalysed by glucose-1-phosphate thymidylyltransferase: rffH (ECs_4722).
2) dTDP-glucose => dTDP-4-oxo-6-deoxy-D-glucose. dTDP-glucose <=> dTDP-4-oxo-6-deoxy-D-glucose + H2O (R06513, EC 4.2.1.46). Catalysed by dTDP-glucose 4,6-dehydratase: rfbB (ECs_4721).
3) dTDP-4-oxo-6-deoxy-D-glucose => dTDP-4-amino-4,6-dideoxy-D-galactose. dTDP-4-amino-4,6-dideoxy-D-galactose + 2-Oxoglutarate <=> dTDP-4-oxo-6-deoxy-D-glucose + L-Glutamate (R04438, EC 2.6.1.59). Catalysed by dTDP-4-amino-4,6-dideoxygalactose transaminase: wecE (ECs_4724).
4) dTDP-4-amino-4,6-dideoxy-D-galactose => dTDP-4-acetamido-4,6-dideoxy-alpha-D-galactose. Acetyl-CoA + dTDP-4-amino-4,6-dideoxy-D-galactose <=> CoA + dTDP-4-acetamido-4,6-dideoxy-alpha-D-galactose (R10142, EC 2.3.1.210). Catalysed by dTDP-4-amino-4,6-dideoxy-D-galactose acyltransferase: wecD (ECs_4723).

## GDP-D-Rha4N biosynthesis, Fru-6P => GDP-D-Rha4N (module M01006, complete in this genome)
1) D-Fructose 6-phosphate => D-Mannose 6-phosphate. D-Mannose 6-phosphate <=> D-Fructose 6-phosphate (R00772, EC 5.3.1.8). Catalysed by mannose-6-phosphate isomerase: manA (ECs_2319).
2) D-Mannose 6-phosphate <=> D-Mannose 1-phosphate (R01818, EC 5.4.2.8). Catalysed by phosphomannomutase: cpsG (ECs_2835), cpsG (ECs_2853).
3) D-Mannose 1-phosphate <=> GDP-mannose. GTP + D-Mannose 1-phosphate <=> Diphosphate + GDP-mannose (R00885, EC 2.7.7.13). Catalysed by mannose-1-phosphate guanylyltransferase: cpsB (ECs_2836), cpsB (ECs_2854).
4) GDP-mannose => GDP-4-dehydro-6-deoxy-D-mannose. GDP-mannose <=> GDP-4-dehydro-6-deoxy-D-mannose + H2O (R00888, EC 4.2.1.47). Catalysed by GDPmannose 4,6-dehydratase: gmd (ECs_2839), gmd (ECs_2858).
5) GDP-4-dehydro-6-deoxy-D-mannose => GDP-4-amino-4,6-dideoxy-alpha-D-mannose. GDP-4-amino-4,6-dideoxy-alpha-D-mannose + 2-Oxoglutarate <=> GDP-4-dehydro-6-deoxy-D-mannose + L-Glutamate (R10460, EC 2.6.1.102). Catalysed by perosamine synthetase: arnB (ECs_2841).

## UDP-ManNAcA biosynthesis, UDP-GlcNAc => UDP-ManNAcA (module M01014, complete in this genome)
1) UDP-N-acetyl-alpha-D-glucosamine <=> UDP-N-acetyl-D-mannosamine (R00420, EC 5.1.3.14). Catalysed by UDP-N-acetylglucosamine 2-epimerase (non-hydrolysing): wecB (ECs_4719).
2) UDP-N-acetyl-D-mannosamine => UDP-N-acetyl-D-mannosaminouronate. UDP-N-acetyl-D-mannosamine + 2 NAD+ + H2O <=> UDP-N-acetyl-D-mannosaminouronate + 2 NADH + 2 H+ (R03317, EC 1.1.1.336). Catalysed by UDP-N-acetyl-D-mannosaminuronic acid dehydrogenase: wecC (ECs_4720).

## GDP-DDmanHep biosynthesis, sedoheptulose-7P => GDP-DDmanHep (module M01028, partly present)
1) Sedoheptulose 7-phosphate <=> D-glycero-alpha-D-manno-Heptose 7-phosphate (R09769, EC 5.3.1.28). Catalysed by D-sedoheptulose 7-phosphate isomerase: gmhA.
2) D-glycero-alpha-D-manno-Heptose 7-phosphate => D-glycero-alpha-D-manno-Heptose 1,7-bisphosphate. Reaction R09770. No gene is listed for this step.
3) D-glycero-alpha-D-manno-Heptose 1,7-bisphosphate => D-glycero-alpha-D-manno-Heptose 1-phosphate. D-glycero-alpha-D-manno-Heptose 1,7-bisphosphate + H2O <=> D-glycero-alpha-D-manno-Heptose 1-phosphate + Orthophosphate (R09771, EC 3.1.3.83). Catalysed by D-glycero-D-manno-heptose 1,7-bisphosphate phosphatase: gmhB.
4) D-glycero-alpha-D-manno-Heptose 1-phosphate => GDP-D-glycero-alpha-D-manno-heptose. Reaction R09772. No gene is listed for this step.

## Further reactions
* N-Acetyl-D-mannosamine => N-Acetyl-D-mannosamine 6-phosphate. ATP + N-Acetyl-D-mannosamine <=> ADP + N-Acetyl-D-mannosamine 6-phosphate (R02705, EC 2.7.1.60). Catalysed by N-acylmannosamine kinase: nanK (ECs_4095).
* GDP-4-amino-4,6-dideoxy-alpha-D-mannose => GDP-4-acetamido-4,6-dideoxy-alpha-D-mannose. Acetyl-CoA + GDP-4-amino-4,6-dideoxy-alpha-D-mannose <=> CoA + GDP-4-acetamido-4,6-dideoxy-alpha-D-mannose (R10514, EC 2.3.1.227). Catalysed by GDP-perosamine N-acetyltransferase: neuD (ECs_2831).
* GDP-4-dehydro-6-deoxy-D-mannose => GDP-L-fucose. GDP-L-fucose + NADP+ <=> GDP-4-dehydro-6-deoxy-D-mannose + NADPH + H+ (R05692, EC 1.1.1.271). Catalysed by GDP-L-fucose synthase: wcaG (ECs_2838), wcaG (ECs_2857).
* N-Acetylneuraminate => N-Acetyl-D-mannosamine. N-Acetylneuraminate <=> N-Acetyl-D-mannosamine + Pyruvate (R01811, EC 4.1.3.3). Catalysed by N-acetylneuraminate lyase: nanA (ECs_4098).
* D-Glucose 1-phosphate <=> UDP-glucose. UTP + D-Glucose 1-phosphate <=> Diphosphate + UDP-glucose (R00289, EC 2.7.7.9). Catalysed by UTP--glucose-1-phosphate uridylyltransferase: galU (ECs_1738), wcaN (ECs_2846).
* N-Acetyl-alpha-D-glucosamine 1-phosphate => UDP-N-acetyl-alpha-D-glucosamine. UTP + N-Acetyl-alpha-D-glucosamine 1-phosphate <=> Diphosphate + UDP-N-acetyl-alpha-D-glucosamine (R00416, EC 2.7.7.23). Catalysed by bifunctional UDP-N-acetylglucosamine pyrophosphorylase / glucosamine-1-phosphate N-acetyltransferase: glmU (ECs_4672).

## Modules complete in this genome
* CMP-KDO biosynthesis, ribulose-5P => CMP-KDO (M00063)
* ADP-LDmanHep biosynthesis, sedoheptulose-7P => ADP-LDmanHep (M00064)
* Und-P-alpha-L-Ara4N biosynthesis, UDP-Glc => UDP-L-Ara4FN => Und-P-alpha-L-Ara4N (M00761)
* GDP-L-Fuc biosynthesis, GDP-Man => GDP-L-Fuc (M01016)
* GDP-D-Rha4N biosynthesis, Fru-6P => GDP-D-Rha4N (M01006)
* UDP-ManNAcA biosynthesis, UDP-GlcNAc => UDP-ManNAcA (M01014)
* GDP-D-Rha4NAc biosynthesis, GDP-Man => GDP-D-Rha4N => GDP-D-Rha4NAc (M01020)
* dTDP-D-Fuc4NAc biosynthesis, Glc-1P => dTDP-D-Fuc4NAc (M01025)
